I49 (AGStecher/OMM12-Resource): formaldehyde assimilation I (serine pathway)
Organism: Limosilactobacillus reuteri
7 reactions and 4 genes.

- 2-Phospho-D-glycerate <=> H2O + Phosphoenolpyruvate in the cytosol. 2-phospho-D-glycerate hydro-lyase (phosphoenolpyruvate-forming) (EC 4.2.1.11), encoded by QQR15214_1.
- NAD + Glycerate <=> H+ + NADH + Hydroxypyruvate in the cytosol. D-Glycerate:NAD+ 2-oxidoreductase (EC 1.1.1.29), no gene assigned.
- H2O + DPG => Phosphate + 2 H+ + 3-Phosphoglycerate in the cytosol. 2,3-bisphospho-D-glycerate 2-phosphohydrolase (EC 5.4.2.11, 3.1.3.13), encoded by QQR15315_1 or QQR15446_1.
- 2-Phospho-D-glycerate <=> 3-Phosphoglycerate in the cytosol. 2-Phospho-D-glycerate 2,3-phosphomutase (EC 5.4.2.11, 3.1.3.13), encoded by QQR15315_1 or QQR15446_1.
- 3-Phospho-D-erythronate <=> H2O + Phosphoenol-4-deoxy-3-tetrulosonate in the cytosol. 3-Phospho-D-erythronate hydro-lyase (EC 4.2.1.11), encoded by QQR15214_1.
- H2O + Glycine + 5-10-Methylenetetrahydrofolate <=> L-Serine + Tetrahydrofolate in the cytosol. 5,10-Methylenetetrahydrofolate:glycine hydroxymethyltransferase (EC 2.1.2.1), encoded by QQR15140_1.
- L-Serine + H4MPT => H2O + Glycine + 5,10-Methylenetetrahydromethanopterin in the cytosol. 5,10-methylenetetrahydromethanopterin:glycine hydroxymethyltransferase (EC 2.1.2.1), encoded by QQR15140_1. Closed in the default model.